Pantothenate and CoA biosynthesis in an organism or community that the file does not name
Subsystem of MEint4252_SEED_model (celawson87/reverseEcology), a genome-scale metabolic model of an organism or community that the file does not name. It holds 7 reactions and 7 genes.
The model file names no subsystems; reactions are grouped by the subsystem or pathway that their identifiers have in BiGG, VMH, KEGG or MetaCyc, so a group may be only a fragment of its pathway.

- ATP + PAN ⇌ 4-phosphopantothenate + ADP in the cytosol_0. ATP:pantothenate 4'-phosphotransferase (EC 2.7.1.33), encoded by kb|g.261699.CDS.318 or kb|g.261699.CDS.1065.
- apo-ACP + CoA ⇌ ACP + Adenosine 3-5-bisphosphate in the cytosol_0. CoA:apo-[acyl-carrier-protein] pantetheinephosphotransferase (EC 2.7.8.7), encoded by kb|g.261699.CDS.113.
- H+ + ALCTT + NADPH ⇌ NADP + 2,3-Dihydroxy-isovalerate in the cytosol_0. 2,3-Dihydroxy-3-methylbutanoate:NADP+ oxidoreductase (isomerizing) (EC 1.1.1.86), encoded by kb|g.261699.CDS.919.
- 2,3-Dihydroxy-isovalerate → 3-Methyl-2-oxobutanoate + H2O in the cytosol_0. 2,3-Dihydroxy-3-methylbutanoate hydro-lyase (EC 4.2.1.9), encoded by kb|g.261699.CDS.421.
- 3-Methyl-2-oxobutanoate + H2O + 5-10-Methylenetetrahydrofolate ⇌ 2-Dehydropantoate + Tetrahydrofolate in the cytosol_0. 5,10-Methylenetetrahydrofolate:3-methyl-2-oxobutanoate (EC 2.1.2.11), encoded by kb|g.261699.CDS.881.
- NADP + Pantoate ⇌ H+ + 2-Dehydropantoate + NADPH in the cytosol_0. Pantoate NADP 2 oxidoreductase (EC 1.1.1.169), encoded by kb|g.261699.CDS.919.
- ATP + Phosphopantetheine ⇌ Dephospho-CoA + PPi in the cytosol_0. ATP:pantetheine-4'-phosphate adenylyltransferase (EC 2.7.7.3), encoded by kb|g.261699.CDS.375.